A KEGG organism pathway
Organism: Halomonas sp. TD01 (Prokaryotes > Bacteria > other Gammaproteobacteria > Halomonas)
Projected from a reference pathway through KEGG orthologs, so not all of it need apply to this organism.

Genes
* HPTD01_110: Outer membrane channel TolC (OpmH) [K12340]
* HPTD01_1252: hypothetical protein [K12340]
* HPTD01_485: Protein translocase subunit SecD [K03072]
* HPTD01_486: Protein translocase subunit SecF [K03074]
* HPTD01_986: Protein translocase subunit SecE [K03073]
* HPTD01_801: Protein translocase membrane subunit SecG [K03075]
* HPTD01_950: Protein translocase subunit SecY [K03076]
* HPTD01_484: Protein translocase subunit YajC [K03210]
* HPTD01_1156: Inner membrane protein translocase and chaperone YidC, long form [K03217]
* HPTD01_2676: Protein translocase subunit SecA [K03070; EC 7.4.2.8]
* HPTD01_661: Signal recognition particle receptor FtsY [K03110]
* HPTD01_1121: Protein-export protein SecB (maintains pre-export unfolded state) [K03071]
* HPTD01_697: Signal recognition particle protein Ffh [K03106; EC 3.6.5.4]
* HPTD01_1853: Twin-arginine translocation protein TatA [K03116]
* HPTD01_1852: Twin-arginine translocation protein TatB [K03117]
* HPTD01_1851: Twin-arginine translocation protein TatC [K03118]
* HPTD01_2943: VgrG protein [K11904]
* HPTD01_1727: T6SS component Hcp [K11903]
* HPTD01_1734: T6SS secretion lipoprotein TssJ (VasD) [K11906]
* HPTD01_1741: T6SS component TssM (IcmF/VasK) [K11891]
* HPTD01_1736: T6SS outer membrane component TssL (ImpK/VasF) [K11892]
* HPTD01_1737: T6SS AAA+ chaperone ClpV (TssH) [K11907]

Name of this pathway: Bacterial secretion system - Halomonas sp. TD01
KEGG pathway hbp03070
Class: Environmental Information Processing > Membrane transport

Gram-negative bacteria secrete a wide range of proteins whose functions include biogenesis of organelles, such as pilli and flagella, nutrient acquisition, virulence, and efflux of drugs and other toxins. Six distinct secretion systems have been shown to mediate protein export through the inner and outer membranes of Gram-negative bacteria. These pathways are highly conserved throughout the Gram-negative bacterial species. In Gram-positive bacteria, secreted proteins are commonly translocated across the single membrane by the Sec pathway or the two-arginine (Tat) pathway.
